Path2Models BMID000000142433: Arginine and proline metabolism
Organism: Coprococcus sp. ART55/1
24 reactions and 19 genes.
The model assigns no subsystems; reactions are grouped by the KEGG pathway of their KEGG reaction, so a group may be only a fragment of its pathway. Arrows are two-way because the pipeline did not curate directions.

1. 2-(Nomega-L-arginino)succinate arginine-lyase (fumarate-forming) (MNXR782_i), EC 4.3.2.1
   L-argininium(1+) + fumarate(2-) <=> (N(omega)-L-arginino)succinate(1-)  (intracellular)
   Genes: CCU_28000

2. L-Citrulline:L-aspartate ligase (AMP-forming) (MNXR783_i), EC 6.3.4.5
   H(+) + diphosphate(3-) + AMP + (N(omega)-L-arginino)succinate(1-) <=> L-citrulline zwitterion + ATP + L-aspartate(1-)  (intracellular)
   Genes: CCU_01710

3. Carbamoyl-phosphate:L-ornithine carbamoyltransferase (MNXR3940_i), EC 2.1.3.3
   H(+) + L-citrulline zwitterion + phosphate <=> L-ornithinium(1+) + carbamoyl phosphate(2-)  (intracellular)
   Genes: CCU_17930

4. N2-Acetyl-L-ornithine:L-glutamate N-acetyltransferase (MNXR33559_i), EC 2.3.1.35
   L-ornithinium(1+) + N-acetyl-L-glutamate(2-) <=> N(2)-acetyl-L-ornithine zwitterion + L-glutamate  (intracellular)
   Genes: CCU_13590

5. N2-Acetyl-L-ornithine:2-oxoglutarate aminotransferase (MNXR30610_i), EC 2.6.1.11
   2-oxoglutarate + N(2)-acetyl-L-ornithine zwitterion <=> 2-acetamido-5-oxopentanoate + L-glutamate  (intracellular)
   Genes: CCU_01010

6. L-Glutamate:NADP+ oxidoreductase (deaminating) (MNXR33333_i), EC 1.4.1.13, 1.4.1.2, 1.4.1.3, 1.4.1.4
   H2O + NADP(+) + L-glutamate <=> H(+) + NH4(+) + 2-oxoglutarate + NADPH  (intracellular)
   Genes: CCU_13410 or CCU_02040 or CCU_13460 or CCU_20320

7. L-erythro-4-hydroxyglutamate:2-oxoglutarate aminotransferase (MNXR59766_i), EC 2.6.1.1, 2.6.1.23
   2-oxoglutarate + 4-hydroxy-L-glutamate(1-) <=> L-glutamate + D-4-hydroxy-2-oxoglutarate  (intracellular)
   Genes: CCU_20320

8. D-4-Hydroxy-2-oxoglutarate glyoxylate-lyase (MNXR56317_i), EC 4.1.1.3, 4.1.2.14, 4.1.3.16
   pyruvate + glyoxylate <=> D-4-hydroxy-2-oxoglutarate  (intracellular)
   Genes: CCU_25780 or CCU_25790

9. D-Aspartate:2-oxoglutarate aminotransferase (MNXR59767_i), EC 2.6.1.21
   4-hydroxy-L-glutamate(1-) + oxaloacetate <=> D-4-hydroxy-2-oxoglutarate + D-aspartate(1-)  (intracellular)
   Genes: CCU_20320

10. L-Glutamate:ammonia ligase (ADP-forming) (MNXR32767_i), EC 6.3.1.2
   H(+) + L-glutamine zwitterion + ADP + phosphate <=> NH4(+) + ATP + L-glutamate  (intracellular)
   Genes: CCU_03190 or CCU_29210

11. acetyl-CoA:L-glutamate N-acetyltransferase (MNXR30582_i), EC 2.1.4.1, 2.3.1.1
   H(+) + CoA + N-acetyl-L-glutamate(2-) <=> acetyl-CoA(4-) + L-glutamate  (intracellular)
   Genes: CCU_13590

12. ATP:L-glutamate 5-phosphotransferase (MNXR32778_i), EC 2.7.2.11
   ATP + L-glutamate <=> L-gamma-glutamyl phosphate(2-) + ADP  (intracellular)
   Genes: CCU_26300

13. L-glutamate-5-semialdehyde:NADP+ 5-oxidoreductase (phosphorylating) (MNXR2454_i), EC 1.2.1.41
   H(+) + L-gamma-glutamyl phosphate(2-) + NADPH <=> L-glutamic 5-semialdehyde zwitterion + NADP(+) + phosphate  (intracellular)
   Genes: CCU_09530

14. L-Proline:NADP+ 5-oxidoreductase (MNXR55820_i), EC 1.5.1.2
   2 H(+) + (S)-1-pyrroline-5-carboxylate + NADPH <=> L-proline + NADP(+)  (intracellular)
   Genes: CCU_21690

15. trans-4-Hydroxy-L-proline:NADP+ 5-oxidoreductase (MNXR3012_i), EC 1.5.1.12, 1.5.1.2
   H(+) + H(+) + NADPH + 1-pyrroline-3-hydroxy-5-carboxylate <=> NADP(+) + trans-4-hydroxy-L-proline zwitterion  (intracellular)
   Genes: CCU_21690

16. trans-4-Hydroxy-L-proline:NAD+ 5-oxidoreductase (MNXR3011_i), EC 1.5.1.12, 1.5.1.2
   H(+) + H(+) + NADH(2-) + 1-pyrroline-3-hydroxy-5-carboxylate <=> NAD(+) + trans-4-hydroxy-L-proline zwitterion  (intracellular)
   Genes: CCU_21690

17. trans-4-Hydroxy-L-proline:(acceptor) oxidoreductase (MNXR59472_i), EC 1.5.-.-, 1.5.1.12, 1.5.99.8
   H(+) + FADH2 + 1-pyrroline-3-hydroxy-5-carboxylate <=> trans-4-hydroxy-L-proline zwitterion + FAD  (intracellular)
   Genes: CCU_21690

18. L-Proline:NAD+ 5-oxidoreductase (MNXR4062_i), EC 1.5.1.2, 1.5.99.8
   H(+) + H(+) + NADH(2-) + (S)-1-pyrroline-5-carboxylate <=> L-proline + NAD(+)  (intracellular)
   Genes: CCU_21690

19. L-glutamate:NAD+ oxidoreductase (deaminating) (MNXR32818_i), EC 1.4.1.2, 1.4.1.3, 1.4.1.4
   H2O + NAD(+) + L-glutamate <=> H(+) + NADH(2-) + NH4(+) + 2-oxoglutarate  (intracellular)
   Genes: CCU_13410 or CCU_02040 or CCU_13460 or CCU_20320

20. L-ornithine ammonia-lyase (cyclizing; L-proline-forming) (MNXR3985_i), EC 4.3.1.12
   L-ornithinium(1+) <=> L-proline + NH4(+)  (intracellular)
   Genes: CCU_06040 or CCU_06120

21. L-Glutamine amidohydrolase (MNXR32746_i), EC 1.4.1.13, 1.4.7.1, 3.5.1.2, 3.5.1.38, 4.3.3.6, 6.3.5.4, 6.3.5.5
   H2O + L-glutamine zwitterion <=> NH4(+) + L-glutamate  (intracellular)
   Genes: CCU_03190 or CCU_29210

22. L-proline:(acceptor) oxidoreductase (MNXR56693_i), EC 1.5.99.8
   H(+) + AH2 + (S)-1-pyrroline-5-carboxylate <=> L-proline + an oxidized electron acceptor  (intracellular)
   Genes: CCU_21690

23. N2-Acetyl-L-ornithine amidohydrolase (MNXR437_i), EC 3.5.1.14, 3.5.1.16
   H2O + N(2)-acetyl-L-ornithine zwitterion <=> L-ornithinium(1+) + acetate  (intracellular)
   Genes: CCU_13590

24. ATP:N-acetyl-L-glutamate 5-phosphotransferase (MNXR382_i), EC 2.7.2.8
   ATP + N-acetyl-L-glutamate(2-) <=> N-acetyl-L-gamma-glutamyl phosphate(3-) + ADP  (intracellular)
   Genes: CCU_01690